Reactions with no subsystem in an organism or community that the file does not name (part 1 of 4)
Subsystem of Model Exported from COBRA Toolbox (lzh0321/dMORP-different-pH), a genome-scale metabolic model of an organism or community that the file does not name. It holds 845 reactions and 621 genes.

1. Lipid
   0.425 Cardiolipin + 0.303 Diglucosyldiacylglycerol + 0.04 Monoglucosyldiacylglycerol + 0.232 Phosphatidylglycerol → Lipid  (cytoplasm)

2. Biomass
   0.165 AMP + 71.94 ATP + 0.126 CMP + 0.2028 GMP + 0.1279 Glycine + 71.94 H2O + 0.1012 L-Alanine + 0.0563 L-Arginine + 0.1767 L-Asparagine + 0.1754 L-Aspartate + 0.2022 L-Cysteine + 0.2382 L-Glutamate + 0.3595 L-Glutamine + 0.0844 L-Histidine + 0.0671 L-Isoleucine + 0.1822 L-Leucine + 0.1956 L-Lysine + 0.0617 L-Methionine + 0.0866 L-Phenylalanine + 0.4334 L-Proline + 0.1228 L-Serine + 0.0814 L-Threonine + 0.0472 L-Tryptophan + 0.0646 L-Tyrosine + 0.0922 L-Valine + 0.0375 Lipid + 0.0176 Lipoteichoic-acid + 0.119 Peptidoglycan + Polysaccharide + 0.136 UMP + 0.0967 dAMP + 0.084 dCMP + 0.084 dGMP + 0.0967 dTMP → 71.94 ADP + Biomass + 71.94 Phosphate  (cytoplasm)

3. Glutaminase (GAM), EC 1.4.1.13, 1.4.7.1, 3.5.1.2
   0.165 AMP + 0.126 CMP + 0.2028 GMP + 0.1279 Glycine + 0.1012 L-Alanine + 0.0563 L-Arginine + 0.1767 L-Asparagine + 0.1754 L-Aspartate + 0.2022 L-Cysteine + 0.2382 L-Glutamate + 0.3595 L-Glutamine + 0.0844 L-Histidine + 0.0671 L-Isoleucine + 0.1822 L-Leucine + 0.1956 L-Lysine + 0.0617 L-Methionine + 0.0866 L-Phenylalanine + 0.4334 L-Proline + 0.1228 L-Serine + 0.0814 L-Threonine + 0.0472 L-Tryptophan + 0.0646 L-Tyrosine + 0.0922 L-Valine + 0.0375 Lipid + 0.0176 Lipoteichoic-acid + 0.119 Peptidoglycan + Polysaccharide + 0.136 UMP + 0.0967 dAMP + 0.084 dCMP + 0.084 dGMP + 0.0967 dTMP → Biomass  (cytoplasm) Closed in the default model.

4. NGAM
   ATP + H2O → ADP + Phosphate  (cytoplasm)

5. PG
   Undecaprenyl-diphospho-N-acetylmuramoyl-(N-acetylglucosamine)-L-ala-D-glu-meso-2,6-diaminopimeloyl-D-ala-D-ala → Bactoprenyl-diphosphate + Peptidoglycan  (cytoplasm)

6. PS
   0.0557 UDP-galactose + 0.2189 UDP-glucose → Polysaccharide + 0.2746 UDP  (cytoplasm)

7. T0008
   CO2 [extracellular] → CO2 [cytoplasm]

8. T0008 (reversible) (T0008_REV)
   CO2 [cytoplasm] → CO2 [extracellular]

9. T0026
   H+ [extracellular] → H+ [cytoplasm]

10. T0044
   H2O [extracellular] → H2O [cytoplasm]

11. T0044 (reversible) (T0044_REV)
   H2O [cytoplasm] → H2O [extracellular]

12. T0048
   H+ [extracellular] + L-Asparagine [extracellular] → H+ [cytoplasm] + L-Asparagine [cytoplasm]

13. T0058
   O2 [extracellular] → O2 [cytoplasm]

14. T0058 (reversible) (T0058_REV)
   O2 [cytoplasm] → O2 [extracellular]

15. usage_prot_A0A0B5X5D8
   prot-pool → prot-A0A0B5X5D8  (unknownCompartment3)
   Genes: SAMN02745208_03044

16. usage_prot_A0A8B4BPB0
   prot-pool → prot-A0A8B4BPB0  (unknownCompartment3)
   Genes: SAMN02745208_00031

17. usage_prot_A0A8B4BPI5
   prot-pool → prot-A0A8B4BPI5  (unknownCompartment3)
   Genes: SAMN02745208_00142

18. usage_prot_A0A8B4BPL1
   prot-pool → prot-A0A8B4BPL1  (unknownCompartment3)
   Genes: SAMN02745208_00182

19. usage_prot_A0A8B4BPQ1
   prot-pool → prot-A0A8B4BPQ1  (unknownCompartment3)
   Genes: SAMN02745208_00245

20. usage_prot_A0A8B4BPQ5
   prot-pool → prot-A0A8B4BPQ5  (unknownCompartment3)
   Genes: SAMN02745208_00255

21. usage_prot_A0A8B4BPT1
   prot-pool → prot-A0A8B4BPT1  (unknownCompartment3)
   Genes: SAMN02745208_00285

22. usage_prot_A0A8B4BPU2
   prot-pool → prot-A0A8B4BPU2  (unknownCompartment3)
   Genes: SAMN02745208_00307

23. usage_prot_A0A8B4BPW0
   prot-pool → prot-A0A8B4BPW0  (unknownCompartment3)
   Genes: SAMN02745208_00329

24. usage_prot_A0A8B4BPX0
   prot-pool → prot-A0A8B4BPX0  (unknownCompartment3)
   Genes: SAMN02745208_00339

25. usage_prot_A0A8B4BQ25
   prot-pool → prot-A0A8B4BQ25  (unknownCompartment3)
   Genes: SAMN02745208_00059

26. usage_prot_A0A8B4BQ27
   prot-pool → prot-A0A8B4BQ27  (unknownCompartment3)
   Genes: SAMN02745208_00420

27. usage_prot_A0A8B4BQ30
   prot-pool → prot-A0A8B4BQ30  (unknownCompartment3)
   Genes: SAMN02745208_00064

28. usage_prot_A0A8B4BQ52
   prot-pool → prot-A0A8B4BQ52  (unknownCompartment3)
   Genes: SAMN02745208_00450

29. T0060
   Cellobiose [extracellular] + Phosphoenolpyruvate [cytoplasm] + 0.054046 prot-A0A8B4BQ52 [unknownCompartment3] + 0.36859 prot-A0A8B4BT60 [unknownCompartment3] + 0.0828493 prot-A0A8B4BWD8 [unknownCompartment3] + 0.0675171 prot-A0A8B4BXW8 [unknownCompartment3] + 0.282157 prot-A0A8B4BYK0 [unknownCompartment3] → Cellobiose-6-phosphate [cytoplasm] + Pyruvate [cytoplasm]
   Genes: SAMN02745208_02354 and SAMN02745208_02353 and SAMN02745208_03039 and SAMN02745208_00449 and SAMN02745208_00450

30. T0060 (reversible) (T0060_REV)
   Cellobiose-6-phosphate [cytoplasm] + Pyruvate [cytoplasm] + 0.054046 prot-A0A8B4BQ52 [unknownCompartment3] + 0.36859 prot-A0A8B4BT60 [unknownCompartment3] + 0.0828493 prot-A0A8B4BWD8 [unknownCompartment3] + 0.0675171 prot-A0A8B4BXW8 [unknownCompartment3] + 0.282157 prot-A0A8B4BYK0 [unknownCompartment3] → Cellobiose [extracellular] + Phosphoenolpyruvate [cytoplasm]
   Genes: SAMN02745208_02354 and SAMN02745208_02353 and SAMN02745208_03039 and SAMN02745208_00449 and SAMN02745208_00450

31. T0061
   D-Fructose [extracellular] + Phosphoenolpyruvate [cytoplasm] + 0.054046 prot-A0A8B4BQ52 [unknownCompartment3] + 0.386705 prot-A0A8B4BSA4 [unknownCompartment3] + 0.36859 prot-A0A8B4BT60 [unknownCompartment3] → D-fructose-1-phosphate [cytoplasm] + Pyruvate [cytoplasm]
   Genes: SAMN02745208_00930 and SAMN02745208_00449 and SAMN02745208_00450

32. T0061 (reversible) (T0061_REV)
   D-fructose-1-phosphate [cytoplasm] + Pyruvate [cytoplasm] + 0.054046 prot-A0A8B4BQ52 [unknownCompartment3] + 0.386705 prot-A0A8B4BSA4 [unknownCompartment3] + 0.36859 prot-A0A8B4BT60 [unknownCompartment3] → D-Fructose [extracellular] + Phosphoenolpyruvate [cytoplasm]
   Genes: SAMN02745208_00930 and SAMN02745208_00449 and SAMN02745208_00450

33. T0062 (T0062_EXP_1)
   D-Mannose [extracellular] + Phosphoenolpyruvate [cytoplasm] + 0.054046 prot-A0A8B4BQ52 [unknownCompartment3] + 0.36859 prot-A0A8B4BT60 [unknownCompartment3] + 0.108927 prot-A0A8B4BTI0 [unknownCompartment3] + 0.157713 prot-A0A8B4BTI5 [unknownCompartment3] + 0.192941 prot-A0A8B4BTI6 [unknownCompartment3] → D-Mannose-6-phosphate [cytoplasm] + Pyruvate [cytoplasm]
   Genes: SAMN02745208_01368 and SAMN02745208_01369 and SAMN02745208_01371 and SAMN02745208_00449 and SAMN02745208_00450

34. T0062 (reversible) (T0062_REV_EXP_1)
   D-Mannose-6-phosphate [cytoplasm] + Pyruvate [cytoplasm] + 0.054046 prot-A0A8B4BQ52 [unknownCompartment3] + 0.36859 prot-A0A8B4BT60 [unknownCompartment3] + 0.108927 prot-A0A8B4BTI0 [unknownCompartment3] + 0.157713 prot-A0A8B4BTI5 [unknownCompartment3] + 0.192941 prot-A0A8B4BTI6 [unknownCompartment3] → D-Mannose [extracellular] + Phosphoenolpyruvate [cytoplasm]
   Genes: SAMN02745208_01368 and SAMN02745208_01369 and SAMN02745208_01371 and SAMN02745208_00449 and SAMN02745208_00450

35. T0062 (T0062_EXP_2)
   D-Mannose [extracellular] + Phosphoenolpyruvate [cytoplasm] + 0.054046 prot-A0A8B4BQ52 [unknownCompartment3] + 0.36859 prot-A0A8B4BT60 [unknownCompartment3] + 0.157713 prot-A0A8B4BTI5 [unknownCompartment3] + 0.192941 prot-A0A8B4BTI6 [unknownCompartment3] + 0.201451 prot-A0A8B4BTZ5 [unknownCompartment3] → D-Mannose-6-phosphate [cytoplasm] + Pyruvate [cytoplasm]
   Genes: SAMN02745208_01368 and SAMN02745208_01369 and SAMN02745208_01370 and SAMN02745208_00449 and SAMN02745208_00450

36. T0062 (reversible) (T0062_REV_EXP_2)
   D-Mannose-6-phosphate [cytoplasm] + Pyruvate [cytoplasm] + 0.054046 prot-A0A8B4BQ52 [unknownCompartment3] + 0.36859 prot-A0A8B4BT60 [unknownCompartment3] + 0.157713 prot-A0A8B4BTI5 [unknownCompartment3] + 0.192941 prot-A0A8B4BTI6 [unknownCompartment3] + 0.201451 prot-A0A8B4BTZ5 [unknownCompartment3] → D-Mannose [extracellular] + Phosphoenolpyruvate [cytoplasm]
   Genes: SAMN02745208_01368 and SAMN02745208_01369 and SAMN02745208_01370 and SAMN02745208_00449 and SAMN02745208_00450

37. T0063 (T0063_EXP_1)
   Glucose [extracellular] + Phosphoenolpyruvate [cytoplasm] + 0.054046 prot-A0A8B4BQ52 [unknownCompartment3] + 0.36859 prot-A0A8B4BT60 [unknownCompartment3] + 0.407592 prot-A0A8B4BWP1 [unknownCompartment3] + 0.106721 prot-A0A8B4BYF0 [unknownCompartment3] → Glucose-6-phosphate [cytoplasm] + Pyruvate [cytoplasm]
   Genes: SAMN02745208_02946 and SAMN02745208_00449 and SAMN02745208_00450 and SAMN02745208_02451

38. T0063 (reversible) (T0063_REV_EXP_1)
   Glucose-6-phosphate [cytoplasm] + Pyruvate [cytoplasm] + 0.054046 prot-A0A8B4BQ52 [unknownCompartment3] + 0.36859 prot-A0A8B4BT60 [unknownCompartment3] + 0.407592 prot-A0A8B4BWP1 [unknownCompartment3] + 0.106721 prot-A0A8B4BYF0 [unknownCompartment3] → Glucose [extracellular] + Phosphoenolpyruvate [cytoplasm]
   Genes: SAMN02745208_02946 and SAMN02745208_00449 and SAMN02745208_00450 and SAMN02745208_02451

39. T0063 (T0063_EXP_2)
   Glucose [extracellular] + Phosphoenolpyruvate [cytoplasm] + 0.054046 prot-A0A8B4BQ52 [unknownCompartment3] + 0.101235 prot-A0A8B4BRF2 [unknownCompartment3] + 0.36859 prot-A0A8B4BT60 [unknownCompartment3] + 0.407592 prot-A0A8B4BWP1 [unknownCompartment3] → Glucose-6-phosphate [cytoplasm] + Pyruvate [cytoplasm]
   Genes: SAMN02745208_00923 and SAMN02745208_00449 and SAMN02745208_00450 and SAMN02745208_02451

40. T0063 (reversible) (T0063_REV_EXP_2)
   Glucose-6-phosphate [cytoplasm] + Pyruvate [cytoplasm] + 0.054046 prot-A0A8B4BQ52 [unknownCompartment3] + 0.101235 prot-A0A8B4BRF2 [unknownCompartment3] + 0.36859 prot-A0A8B4BT60 [unknownCompartment3] + 0.407592 prot-A0A8B4BWP1 [unknownCompartment3] → Glucose [extracellular] + Phosphoenolpyruvate [cytoplasm]
   Genes: SAMN02745208_00923 and SAMN02745208_00449 and SAMN02745208_00450 and SAMN02745208_02451

41. T0063 (T0063_EXP_3)
   Glucose [extracellular] + Phosphoenolpyruvate [cytoplasm] + 0.054046 prot-A0A8B4BQ52 [unknownCompartment3] + 0.36859 prot-A0A8B4BT60 [unknownCompartment3] + 0.407592 prot-A0A8B4BWP1 [unknownCompartment3] + 0.101431 prot-A0A8B4BXU4 [unknownCompartment3] → Glucose-6-phosphate [cytoplasm] + Pyruvate [cytoplasm]
   Genes: SAMN02745208_02324 and SAMN02745208_00449 and SAMN02745208_00450 and SAMN02745208_02451

42. T0063 (reversible) (T0063_REV_EXP_3)
   Glucose-6-phosphate [cytoplasm] + Pyruvate [cytoplasm] + 0.054046 prot-A0A8B4BQ52 [unknownCompartment3] + 0.36859 prot-A0A8B4BT60 [unknownCompartment3] + 0.407592 prot-A0A8B4BWP1 [unknownCompartment3] + 0.101431 prot-A0A8B4BXU4 [unknownCompartment3] → Glucose [extracellular] + Phosphoenolpyruvate [cytoplasm]
   Genes: SAMN02745208_02324 and SAMN02745208_00449 and SAMN02745208_00450 and SAMN02745208_02451

43. T0063 (T0063_EXP_4)
   Glucose [extracellular] + Phosphoenolpyruvate [cytoplasm] + 0.054046 prot-A0A8B4BQ52 [unknownCompartment3] + 0.36859 prot-A0A8B4BT60 [unknownCompartment3] + 0.100094 prot-A0A8B4BUP7 [unknownCompartment3] + 0.407592 prot-A0A8B4BWP1 [unknownCompartment3] → Glucose-6-phosphate [cytoplasm] + Pyruvate [cytoplasm]
   Genes: SAMN02745208_00985 and SAMN02745208_00449 and SAMN02745208_00450 and SAMN02745208_02451

44. T0063 (reversible) (T0063_REV_EXP_4)
   Glucose-6-phosphate [cytoplasm] + Pyruvate [cytoplasm] + 0.054046 prot-A0A8B4BQ52 [unknownCompartment3] + 0.36859 prot-A0A8B4BT60 [unknownCompartment3] + 0.100094 prot-A0A8B4BUP7 [unknownCompartment3] + 0.407592 prot-A0A8B4BWP1 [unknownCompartment3] → Glucose [extracellular] + Phosphoenolpyruvate [cytoplasm]
   Genes: SAMN02745208_00985 and SAMN02745208_00449 and SAMN02745208_00450 and SAMN02745208_02451

45. T0064 (T0064_EXP_1)
   Maltose [extracellular] + Phosphoenolpyruvate [cytoplasm] + 0.054046 prot-A0A8B4BQ52 [unknownCompartment3] + 0.36859 prot-A0A8B4BT60 [unknownCompartment3] + 0.407592 prot-A0A8B4BWP1 [unknownCompartment3] + 0.106721 prot-A0A8B4BYF0 [unknownCompartment3] → Maltose-6-phosphate [cytoplasm] + Pyruvate [cytoplasm]
   Genes: SAMN02745208_02946 and SAMN02745208_00449 and SAMN02745208_00450 and SAMN02745208_02451

46. T0064 (reversible) (T0064_REV_EXP_1)
   Maltose-6-phosphate [cytoplasm] + Pyruvate [cytoplasm] + 0.054046 prot-A0A8B4BQ52 [unknownCompartment3] + 0.36859 prot-A0A8B4BT60 [unknownCompartment3] + 0.407592 prot-A0A8B4BWP1 [unknownCompartment3] + 0.106721 prot-A0A8B4BYF0 [unknownCompartment3] → Maltose [extracellular] + Phosphoenolpyruvate [cytoplasm]
   Genes: SAMN02745208_02946 and SAMN02745208_00449 and SAMN02745208_00450 and SAMN02745208_02451

47. T0064 (T0064_EXP_2)
   Maltose [extracellular] + Phosphoenolpyruvate [cytoplasm] + 0.054046 prot-A0A8B4BQ52 [unknownCompartment3] + 0.101235 prot-A0A8B4BRF2 [unknownCompartment3] + 0.36859 prot-A0A8B4BT60 [unknownCompartment3] + 0.407592 prot-A0A8B4BWP1 [unknownCompartment3] → Maltose-6-phosphate [cytoplasm] + Pyruvate [cytoplasm]
   Genes: SAMN02745208_00923 and SAMN02745208_00449 and SAMN02745208_00450 and SAMN02745208_02451

48. T0064 (reversible) (T0064_REV_EXP_2)
   Maltose-6-phosphate [cytoplasm] + Pyruvate [cytoplasm] + 0.054046 prot-A0A8B4BQ52 [unknownCompartment3] + 0.101235 prot-A0A8B4BRF2 [unknownCompartment3] + 0.36859 prot-A0A8B4BT60 [unknownCompartment3] + 0.407592 prot-A0A8B4BWP1 [unknownCompartment3] → Maltose [extracellular] + Phosphoenolpyruvate [cytoplasm]
   Genes: SAMN02745208_00923 and SAMN02745208_00449 and SAMN02745208_00450 and SAMN02745208_02451

49. T0064 (T0064_EXP_3)
   Maltose [extracellular] + Phosphoenolpyruvate [cytoplasm] + 0.054046 prot-A0A8B4BQ52 [unknownCompartment3] + 0.36859 prot-A0A8B4BT60 [unknownCompartment3] + 0.407592 prot-A0A8B4BWP1 [unknownCompartment3] + 0.101431 prot-A0A8B4BXU4 [unknownCompartment3] → Maltose-6-phosphate [cytoplasm] + Pyruvate [cytoplasm]
   Genes: SAMN02745208_02324 and SAMN02745208_00449 and SAMN02745208_00450 and SAMN02745208_02451

50. T0064 (reversible) (T0064_REV_EXP_3)
   Maltose-6-phosphate [cytoplasm] + Pyruvate [cytoplasm] + 0.054046 prot-A0A8B4BQ52 [unknownCompartment3] + 0.36859 prot-A0A8B4BT60 [unknownCompartment3] + 0.407592 prot-A0A8B4BWP1 [unknownCompartment3] + 0.101431 prot-A0A8B4BXU4 [unknownCompartment3] → Maltose [extracellular] + Phosphoenolpyruvate [cytoplasm]
   Genes: SAMN02745208_02324 and SAMN02745208_00449 and SAMN02745208_00450 and SAMN02745208_02451

51. T0064 (T0064_EXP_4)
   Maltose [extracellular] + Phosphoenolpyruvate [cytoplasm] + 0.054046 prot-A0A8B4BQ52 [unknownCompartment3] + 0.36859 prot-A0A8B4BT60 [unknownCompartment3] + 0.100094 prot-A0A8B4BUP7 [unknownCompartment3] + 0.407592 prot-A0A8B4BWP1 [unknownCompartment3] → Maltose-6-phosphate [cytoplasm] + Pyruvate [cytoplasm]
   Genes: SAMN02745208_00985 and SAMN02745208_00449 and SAMN02745208_00450 and SAMN02745208_02451

52. T0064 (reversible) (T0064_REV_EXP_4)
   Maltose-6-phosphate [cytoplasm] + Pyruvate [cytoplasm] + 0.054046 prot-A0A8B4BQ52 [unknownCompartment3] + 0.36859 prot-A0A8B4BT60 [unknownCompartment3] + 0.100094 prot-A0A8B4BUP7 [unknownCompartment3] + 0.407592 prot-A0A8B4BWP1 [unknownCompartment3] → Maltose [extracellular] + Phosphoenolpyruvate [cytoplasm]
   Genes: SAMN02745208_00985 and SAMN02745208_00449 and SAMN02745208_00450 and SAMN02745208_02451

53. T0065
   Phosphoenolpyruvate [cytoplasm] + Sucrose [extracellular] + 0.054046 prot-A0A8B4BQ52 [unknownCompartment3] + 0.36859 prot-A0A8B4BT60 [unknownCompartment3] + 0.295063 prot-A0A8B4BYD9 [unknownCompartment3] → Pyruvate [cytoplasm] + Sucrose-6-phosphate [cytoplasm]
   Genes: SAMN02745208_02935 and SAMN02745208_00449 and SAMN02745208_00450

54. T0065 (reversible) (T0065_REV)
   Pyruvate [cytoplasm] + Sucrose-6-phosphate [cytoplasm] + 0.054046 prot-A0A8B4BQ52 [unknownCompartment3] + 0.36859 prot-A0A8B4BT60 [unknownCompartment3] + 0.295063 prot-A0A8B4BYD9 [unknownCompartment3] → Phosphoenolpyruvate [cytoplasm] + Sucrose [extracellular]
   Genes: SAMN02745208_02935 and SAMN02745208_00449 and SAMN02745208_00450

55. T0066 (T0066_EXP_1)
   Phosphoenolpyruvate [cytoplasm] + Trehalose [extracellular] + 0.054046 prot-A0A8B4BQ52 [unknownCompartment3] + 0.292107 prot-A0A8B4BRM1 [unknownCompartment3] + 0.36859 prot-A0A8B4BT60 [unknownCompartment3] + 0.106721 prot-A0A8B4BYF0 [unknownCompartment3] → Pyruvate [cytoplasm] + Trehalose-6-phosphate [cytoplasm]
   Genes: SAMN02745208_02946 and SAMN02745208_00449 and SAMN02745208_00450 and SAMN02745208_00984

56. T0066 (reversible) (T0066_REV_EXP_1)
   Pyruvate [cytoplasm] + Trehalose-6-phosphate [cytoplasm] + 0.054046 prot-A0A8B4BQ52 [unknownCompartment3] + 0.292107 prot-A0A8B4BRM1 [unknownCompartment3] + 0.36859 prot-A0A8B4BT60 [unknownCompartment3] + 0.106721 prot-A0A8B4BYF0 [unknownCompartment3] → Phosphoenolpyruvate [cytoplasm] + Trehalose [extracellular]
   Genes: SAMN02745208_02946 and SAMN02745208_00449 and SAMN02745208_00450 and SAMN02745208_00984

57. T0066 (T0066_EXP_2)
   Phosphoenolpyruvate [cytoplasm] + Trehalose [extracellular] + 0.054046 prot-A0A8B4BQ52 [unknownCompartment3] + 0.101235 prot-A0A8B4BRF2 [unknownCompartment3] + 0.292107 prot-A0A8B4BRM1 [unknownCompartment3] + 0.36859 prot-A0A8B4BT60 [unknownCompartment3] → Pyruvate [cytoplasm] + Trehalose-6-phosphate [cytoplasm]
   Genes: SAMN02745208_00923 and SAMN02745208_00449 and SAMN02745208_00450 and SAMN02745208_00984

58. T0066 (reversible) (T0066_REV_EXP_2)
   Pyruvate [cytoplasm] + Trehalose-6-phosphate [cytoplasm] + 0.054046 prot-A0A8B4BQ52 [unknownCompartment3] + 0.101235 prot-A0A8B4BRF2 [unknownCompartment3] + 0.292107 prot-A0A8B4BRM1 [unknownCompartment3] + 0.36859 prot-A0A8B4BT60 [unknownCompartment3] → Phosphoenolpyruvate [cytoplasm] + Trehalose [extracellular]
   Genes: SAMN02745208_00923 and SAMN02745208_00449 and SAMN02745208_00450 and SAMN02745208_00984

59. T0066 (T0066_EXP_3)
   Phosphoenolpyruvate [cytoplasm] + Trehalose [extracellular] + 0.054046 prot-A0A8B4BQ52 [unknownCompartment3] + 0.292107 prot-A0A8B4BRM1 [unknownCompartment3] + 0.36859 prot-A0A8B4BT60 [unknownCompartment3] + 0.101431 prot-A0A8B4BXU4 [unknownCompartment3] → Pyruvate [cytoplasm] + Trehalose-6-phosphate [cytoplasm]
   Genes: SAMN02745208_02324 and SAMN02745208_00449 and SAMN02745208_00450 and SAMN02745208_00984

60. T0066 (reversible) (T0066_REV_EXP_3)
   Pyruvate [cytoplasm] + Trehalose-6-phosphate [cytoplasm] + 0.054046 prot-A0A8B4BQ52 [unknownCompartment3] + 0.292107 prot-A0A8B4BRM1 [unknownCompartment3] + 0.36859 prot-A0A8B4BT60 [unknownCompartment3] + 0.101431 prot-A0A8B4BXU4 [unknownCompartment3] → Phosphoenolpyruvate [cytoplasm] + Trehalose [extracellular]
   Genes: SAMN02745208_02324 and SAMN02745208_00449 and SAMN02745208_00450 and SAMN02745208_00984

61. T0066 (T0066_EXP_4)
   Phosphoenolpyruvate [cytoplasm] + Trehalose [extracellular] + 0.054046 prot-A0A8B4BQ52 [unknownCompartment3] + 0.292107 prot-A0A8B4BRM1 [unknownCompartment3] + 0.36859 prot-A0A8B4BT60 [unknownCompartment3] + 0.100094 prot-A0A8B4BUP7 [unknownCompartment3] → Pyruvate [cytoplasm] + Trehalose-6-phosphate [cytoplasm]
   Genes: SAMN02745208_00985 and SAMN02745208_00449 and SAMN02745208_00450 and SAMN02745208_00984

62. T0066 (reversible) (T0066_REV_EXP_4)
   Pyruvate [cytoplasm] + Trehalose-6-phosphate [cytoplasm] + 0.054046 prot-A0A8B4BQ52 [unknownCompartment3] + 0.292107 prot-A0A8B4BRM1 [unknownCompartment3] + 0.36859 prot-A0A8B4BT60 [unknownCompartment3] + 0.100094 prot-A0A8B4BUP7 [unknownCompartment3] → Phosphoenolpyruvate [cytoplasm] + Trehalose [extracellular]
   Genes: SAMN02745208_00985 and SAMN02745208_00449 and SAMN02745208_00450 and SAMN02745208_00984

63. T0072 (reversible) (T0072_REV)
   H+ [cytoplasm] + Pyruvate [cytoplasm] → H+ [extracellular] + Pyruvate [extracellular]

64. T0072
   H+ [extracellular] + Pyruvate [extracellular] → H+ [cytoplasm] + Pyruvate [cytoplasm]

65. usage_prot_A0A8B4BQ63
   prot-pool → prot-A0A8B4BQ63  (unknownCompartment3)
   Genes: SAMN02745208_00077

66. usage_prot_A0A8B4BQ69
   prot-pool → prot-A0A8B4BQ69  (unknownCompartment3)
   Genes: SAMN02745208_00099

67. usage_prot_A0A8B4BQ77
   prot-pool → prot-A0A8B4BQ77  (unknownCompartment3)
   Genes: SAMN02745208_00144

68. usage_prot_A0A8B4BQ78
   prot-pool → prot-A0A8B4BQ78  (unknownCompartment3)
   Genes: SAMN02745208_00097

69. usage_prot_A0A8B4BQA5
   prot-pool → prot-A0A8B4BQA5  (unknownCompartment3)
   Genes: SAMN02745208_00149

70. usage_prot_A0A8B4BQC0
   prot-pool → prot-A0A8B4BQC0  (unknownCompartment3)
   Genes: SAMN02745208_00215

71. usage_prot_A0A8B4BQC4
   prot-pool → prot-A0A8B4BQC4  (unknownCompartment3)
   Genes: SAMN02745208_00147

72. usage_prot_A0A8B4BQD0
   prot-pool → prot-A0A8B4BQD0  (unknownCompartment3)
   Genes: SAMN02745208_00551

73. usage_prot_A0A8B4BQD7
   prot-pool → prot-A0A8B4BQD7  (unknownCompartment3)
   Genes: SAMN02745208_00562

74. usage_prot_A0A8B4BQE6
   prot-pool → prot-A0A8B4BQE6  (unknownCompartment3)
   Genes: SAMN02745208_00257

75. usage_prot_A0A8B4BQF3
   prot-pool → prot-A0A8B4BQF3  (unknownCompartment3)
   Genes: SAMN02745208_00267

76. usage_prot_A0A8B4BQH7
   prot-pool → prot-A0A8B4BQH7  (unknownCompartment3)
   Genes: SAMN02745208_00309

77. usage_prot_A0A8B4BQI5
   prot-pool → prot-A0A8B4BQI5  (unknownCompartment3)
   Genes: SAMN02745208_00331

78. usage_prot_A0A8B4BQI7
   prot-pool → prot-A0A8B4BQI7  (unknownCompartment3)
   Genes: SAMN02745208_00098

79. usage_prot_A0A8B4BQI8
   prot-pool → prot-A0A8B4BQI8  (unknownCompartment3)
   Genes: SAMN02745208_00252

80. usage_prot_A0A8B4BQK1
   prot-pool → prot-A0A8B4BQK1  (unknownCompartment3)
   Genes: SAMN02745208_00250

81. usage_prot_A0A8B4BQK4
   prot-pool → prot-A0A8B4BQK4  (unknownCompartment3)
   Genes: SAMN02745208_00642

82. usage_prot_A0A8B4BQL5
   prot-pool → prot-A0A8B4BQL5  (unknownCompartment3)
   Genes: SAMN02745208_00005

83. usage_prot_A0A8B4BQM4
   prot-pool → prot-A0A8B4BQM4  (unknownCompartment3)
   Genes: SAMN02745208_00663

84. usage_prot_A0A8B4BQM7
   prot-pool → prot-A0A8B4BQM7  (unknownCompartment3)
   Genes: SAMN02745208_00025

85. usage_prot_A0A8B4BQM8
   prot-pool → prot-A0A8B4BQM8  (unknownCompartment3)
   Genes: SAMN02745208_00304

86. usage_prot_A0A8B4BQN2
   prot-pool → prot-A0A8B4BQN2  (unknownCompartment3)
   Genes: SAMN02745208_00148

87. usage_prot_A0A8B4BQN9
   prot-pool → prot-A0A8B4BQN9  (unknownCompartment3)
   Genes: SAMN02745208_00315

88. usage_prot_A0A8B4BQP6
   prot-pool → prot-A0A8B4BQP6  (unknownCompartment3)
   Genes: SAMN02745208_00683

89. usage_prot_A0A8B4BQQ2
   prot-pool → prot-A0A8B4BQQ2  (unknownCompartment3)
   Genes: SAMN02745208_00336

90. usage_prot_A0A8B4BQR2
   prot-pool → prot-A0A8B4BQR2  (unknownCompartment3)
   Genes: SAMN02745208_00334

91. usage_prot_A0A8B4BQR4
   prot-pool → prot-A0A8B4BQR4  (unknownCompartment3)
   Genes: SAMN02745208_00076

92. usage_prot_A0A8B4BQR5
   prot-pool → prot-A0A8B4BQR5  (unknownCompartment3)
   Genes: SAMN02745208_00706

93. usage_prot_A0A8B4BQR8
   prot-pool → prot-A0A8B4BQR8  (unknownCompartment3)
   Genes: SAMN02745208_00719

94. usage_prot_A0A8B4BQS0
   prot-pool → prot-A0A8B4BQS0  (unknownCompartment3)
   Genes: SAMN02745208_00356

95. usage_prot_A0A8B4BQT3
   prot-pool → prot-A0A8B4BQT3  (unknownCompartment3)
   Genes: SAMN02745208_00376

96. usage_prot_A0A8B4BQU0
   prot-pool → prot-A0A8B4BQU0  (unknownCompartment3)
   Genes: SAMN02745208_00209

97. usage_prot_A0A8B4BQU5
   prot-pool → prot-A0A8B4BQU5  (unknownCompartment3)
   Genes: SAMN02745208_00503

98. T0022 (T0022_EXP_2)
   H+ [extracellular] + L-Isoleucine [extracellular] + 0.14699 prot-A0A8B4BQU5 [unknownCompartment3] → H+ [cytoplasm] + L-Isoleucine [cytoplasm]
   Genes: SAMN02745208_00503

99. T0022 (reversible) (T0022_REV_EXP_1)
   H+ [cytoplasm] + L-Isoleucine [cytoplasm] + 0.274344 prot-A0A8B4BRQ4 [unknownCompartment3] → H+ [extracellular] + L-Isoleucine [extracellular]
   Genes: SAMN02745208_00713

100. T0022 (T0022_EXP_1)
   H+ [extracellular] + L-Isoleucine [extracellular] + 0.274344 prot-A0A8B4BRQ4 [unknownCompartment3] → H+ [cytoplasm] + L-Isoleucine [cytoplasm]
   Genes: SAMN02745208_00713

101. T0022 (reversible) (T0022_REV_EXP_2)
   H+ [cytoplasm] + L-Isoleucine [cytoplasm] + 0.14699 prot-A0A8B4BQU5 [unknownCompartment3] → H+ [extracellular] + L-Isoleucine [extracellular]
   Genes: SAMN02745208_00503

102. T0025 (T0025_EXP_2)
   H+ [extracellular] + L-Leucine [extracellular] + 0.14699 prot-A0A8B4BQU5 [unknownCompartment3] → H+ [cytoplasm] + L-Leucine [cytoplasm]
   Genes: SAMN02745208_00503

103. T0025 (reversible) (T0025_REV_EXP_1)
   H+ [cytoplasm] + L-Leucine [cytoplasm] + 0.274344 prot-A0A8B4BRQ4 [unknownCompartment3] → H+ [extracellular] + L-Leucine [extracellular]
   Genes: SAMN02745208_00713

104. T0025 (T0025_EXP_1)
   H+ [extracellular] + L-Leucine [extracellular] + 0.274344 prot-A0A8B4BRQ4 [unknownCompartment3] → H+ [cytoplasm] + L-Leucine [cytoplasm]
   Genes: SAMN02745208_00713

105. T0025 (reversible) (T0025_REV_EXP_2)
   H+ [cytoplasm] + L-Leucine [cytoplasm] + 0.14699 prot-A0A8B4BQU5 [unknownCompartment3] → H+ [extracellular] + L-Leucine [extracellular]
   Genes: SAMN02745208_00503

106. T0028 (T0028_EXP_2)
   H+ [extracellular] + L-Valine [extracellular] + 0.14699 prot-A0A8B4BQU5 [unknownCompartment3] → H+ [cytoplasm] + L-Valine [cytoplasm]
   Genes: SAMN02745208_00503

107. T0028 (reversible) (T0028_REV_EXP_1)
   H+ [cytoplasm] + L-Valine [cytoplasm] + 0.274344 prot-A0A8B4BRQ4 [unknownCompartment3] → H+ [extracellular] + L-Valine [extracellular]
   Genes: SAMN02745208_00713

108. T0028 (T0028_EXP_1)
   H+ [extracellular] + L-Valine [extracellular] + 0.274344 prot-A0A8B4BRQ4 [unknownCompartment3] → H+ [cytoplasm] + L-Valine [cytoplasm]
   Genes: SAMN02745208_00713

109. T0028 (reversible) (T0028_REV_EXP_2)
   H+ [cytoplasm] + L-Valine [cytoplasm] + 0.14699 prot-A0A8B4BQU5 [unknownCompartment3] → H+ [extracellular] + L-Valine [extracellular]
   Genes: SAMN02745208_00503

110. usage_prot_A0A8B4BQW5
   prot-pool → prot-A0A8B4BQW5  (unknownCompartment3)
   Genes: SAMN02745208_00394

111. usage_prot_A0A8B4BQW9
   prot-pool → prot-A0A8B4BQW9  (unknownCompartment3)
   Genes: SAMN02745208_00240

112. usage_prot_A0A8B4BQX6
   prot-pool → prot-A0A8B4BQX6  (unknownCompartment3)
   Genes: SAMN02745208_00176

113. usage_prot_A0A8B4BQX9
   prot-pool → prot-A0A8B4BQX9  (unknownCompartment3)
   Genes: SAMN02745208_00427

114. usage_prot_A0A8B4BQY1
   prot-pool → prot-A0A8B4BQY1  (unknownCompartment3)
   Genes: SAMN02745208_00187

115. usage_prot_A0A8B4BQY2
   prot-pool → prot-A0A8B4BQY2  (unknownCompartment3)
   Genes: SAMN02745208_00251

116. usage_prot_A0A8B4BR00
   prot-pool → prot-A0A8B4BR00  (unknownCompartment3)
   Genes: SAMN02745208_00789

117. usage_prot_A0A8B4BR01
   prot-pool → prot-A0A8B4BR01  (unknownCompartment3)
   Genes: SAMN02745208_00574

118. usage_prot_A0A8B4BR06
   prot-pool → prot-A0A8B4BR06  (unknownCompartment3)
   Genes: SAMN02745208_00584

119. usage_prot_A0A8B4BR10
   prot-pool → prot-A0A8B4BR10  (unknownCompartment3)
   Genes: SAMN02745208_00447

120. usage_prot_A0A8B4BR23
   prot-pool → prot-A0A8B4BR23  (unknownCompartment3)
   Genes: SAMN02745208_00249

121. usage_prot_A0A8B4BR40
   prot-pool → prot-A0A8B4BR40  (unknownCompartment3)
   Genes: SAMN02745208_00279

122. usage_prot_A0A8B4BR60
   prot-pool → prot-A0A8B4BR60  (unknownCompartment3)
   Genes: SAMN02745208_00345

123. usage_prot_A0A8B4BR71
   prot-pool → prot-A0A8B4BR71  (unknownCompartment3)
   Genes: SAMN02745208_00355

124. usage_prot_A0A8B4BR74
   prot-pool → prot-A0A8B4BR74  (unknownCompartment3)
   Genes: SAMN02745208_00333

125. usage_prot_A0A8B4BR86
   prot-pool → prot-A0A8B4BR86  (unknownCompartment3)
   Genes: SAMN02745208_00516

126. usage_prot_A0A8B4BR87
   prot-pool → prot-A0A8B4BR87  (unknownCompartment3)
   Genes: SAMN02745208_00685

127. usage_prot_A0A8B4BR91
   prot-pool → prot-A0A8B4BR91  (unknownCompartment3)
   Genes: SAMN02745208_00882

128. usage_prot_A0A8B4BR92
   prot-pool → prot-A0A8B4BR92  (unknownCompartment3)
   Genes: SAMN02745208_00375

129. usage_prot_A0A8B4BR93
   prot-pool → prot-A0A8B4BR93  (unknownCompartment3)
   Genes: SAMN02745208_00698

130. usage_prot_A0A8B4BRA0
   prot-pool → prot-A0A8B4BRA0  (unknownCompartment3)
   Genes: SAMN02745208_00373

131. usage_prot_A0A8B4BRA2
   prot-pool → prot-A0A8B4BRA2  (unknownCompartment3)
   Genes: SAMN02745208_00708

132. usage_prot_A0A8B4BRA4
   prot-pool → prot-A0A8B4BRA4  (unknownCompartment3)
   Genes: SAMN02745208_00385

133. usage_prot_A0A8B4BRB8
   prot-pool → prot-A0A8B4BRB8  (unknownCompartment3)
   Genes: SAMN02745208_00903

134. usage_prot_A0A8B4BRD2
   prot-pool → prot-A0A8B4BRD2  (unknownCompartment3)
   Genes: SAMN02745208_00424

135. usage_prot_A0A8B4BRD9
   prot-pool → prot-A0A8B4BRD9  (unknownCompartment3)
   Genes: SAMN02745208_00913

136. usage_prot_A0A8B4BRE0
   prot-pool → prot-A0A8B4BRE0  (unknownCompartment3)
   Genes: SAMN02745208_00434

137. usage_prot_A0A8B4BRE6
   prot-pool → prot-A0A8B4BRE6  (unknownCompartment3)
   Genes: SAMN02745208_00426

138. usage_prot_A0A8B4BRF2
   prot-pool → prot-A0A8B4BRF2  (unknownCompartment3)
   Genes: SAMN02745208_00923

139. usage_prot_A0A8B4BRF4
   prot-pool → prot-A0A8B4BRF4  (unknownCompartment3)
   Genes: SAMN02745208_00597

140. usage_prot_A0A8B4BRG2
   prot-pool → prot-A0A8B4BRG2  (unknownCompartment3)
   Genes: SAMN02745208_00933

141. usage_prot_A0A8B4BRG3
   prot-pool → prot-A0A8B4BRG3  (unknownCompartment3)
   Genes: SAMN02745208_00781

142. usage_prot_A0A8B4BRH0
   prot-pool → prot-A0A8B4BRH0  (unknownCompartment3)
   Genes: SAMN02745208_00475

143. usage_prot_A0A8B4BRH5
   prot-pool → prot-A0A8B4BRH5  (unknownCompartment3)
   Genes: SAMN02745208_00446

144. usage_prot_A0A8B4BRI5
   prot-pool → prot-A0A8B4BRI5  (unknownCompartment3)
   Genes: SAMN02745208_00639

145. usage_prot_A0A8B4BRJ2
   prot-pool → prot-A0A8B4BRJ2  (unknownCompartment3)
   Genes: SAMN02745208_00963

146. usage_prot_A0A8B4BRJ4
   prot-pool → prot-A0A8B4BRJ4  (unknownCompartment3)
   Genes: SAMN02745208_00505

147. usage_prot_A0A8B4BRJ6
   prot-pool → prot-A0A8B4BRJ6  (unknownCompartment3)
   Genes: SAMN02745208_00637

148. usage_prot_A0A8B4BRK1
   prot-pool → prot-A0A8B4BRK1  (unknownCompartment3)
   Genes: SAMN02745208_00515

149. usage_prot_A0A8B4BRM1
   prot-pool → prot-A0A8B4BRM1  (unknownCompartment3)
   Genes: SAMN02745208_00984

150. usage_prot_A0A8B4BRN4
   prot-pool → prot-A0A8B4BRN4  (unknownCompartment3)
   Genes: SAMN02745208_00024

151. usage_prot_A0A8B4BRN6
   prot-pool → prot-A0A8B4BRN6  (unknownCompartment3)
   Genes: SAMN02745208_00688